KBase model GCF_000017565.1: Lipopolysaccharide Biosynthesis / Recycling
Organism: Parvibaculum lavamentivorans DS-1
10 reactions.
The model file names no subsystems; reactions are grouped by the subsystem or pathway that their identifiers have in BiGG, VMH, KEGG or MetaCyc, so a group may be only a fragment of its pathway.

- ATP + heptosyl-heptosyl-kdo2-lipidA -> ADP + 4 H+ + phospho-heptosyl-heptosyl-kdo2-lipidA in the cytosol. LPS heptose kinase I (LPS core synthesis), no gene assigned.
- ADP-L-glycero-D-manno-heptose + phospho-heptosyl-heptosyl-kdo2-lipidA -> ADP + heptosyl-phospho-heptosyl-heptosyl-kdo2-lipidA in the cytosol. heptosyltransferase III (LPS core synthesis), no gene assigned.
- ATP + heptosyl-phospho-heptosyl-heptosyl-kdo2-lipidA -> ADP + H+ + phospho-heptosyl-phospho-heptosyl-heptosyl-kdo2-lipidA in the cytosol. LPS heptose kinase II (LPS core synthesis), no gene assigned.
- CMP-KDO + phospho-heptosyl-phospho-heptosyl-heptosyl-kdo2-lipidA -> CMP + H+ + kdo-phospho-heptosyl-phospho-heptosyl-heptosyl-kdo2-lipidA in the cytosol. 3-deoxy-D-manno-octulosonic acid transferase III (LPS core biosynthesis), no gene assigned.
- 4 H+ + dTDP-rhamnose + kdo-phospho-heptosyl-phospho-heptosyl-heptosyl-kdo2-lipidA -> dTDP + inner core oligosaccharide lipid A in the cytosol. rhamnosyltransferase I (LPS core biosynthesis), no gene assigned.
- UDP-glucose + inner core oligosaccharide lipid A -> UDP + 4 H+ + glucosyl-inner core oligosaccharide lipid A in the cytosol. glucosyltransferase I (LPS core synthesis), no gene assigned.
- UDP-glucose + glucosyl-inner core oligosaccharide lipid A -> UDP + galactosyl-glucosyl-inner core oligosaccharide lipid A in the cytosol. galactosyltransferase I (LPS core synthesis), no gene assigned.
- UDP-glucose + galactosyl-glucosyl-inner core oligosaccharide lipid A -> UDP + glucosyl-galactosyl-glucosyl-inner core oligosaccharide lipid A in the cytosol. glucosyltransferase II (LPS core synthesis), no gene assigned.
- UDP-glucose + glucosyl-galactosyl-glucosyl-inner core oligosaccharide lipid A -> UDP + glucosyl-glucosyl-galactosyl-glucosyl-inner core oligosaccharide lipid A in the cytosol. glucosyltransferase III (LPS core synthesis), no gene assigned.
- ADP-L-glycero-D-manno-heptose + glucosyl-glucosyl-galactosyl-glucosyl-inner core oligosaccharide lipid A -> ADP + core oligosaccharide lipid A in the cytosol. heptosyltransferase IV (LPS core synthesis), no gene assigned.